A KEGG organism pathway
Organism: Clavibacter michiganensis subsp. insidiosus (Prokaryotes > Bacteria > Actinomycetota > Clavibacter)
Projected from a reference pathway through KEGG orthologs, so not all of it need apply to this organism.

[Reaction sequence 1]
1. Ammonia => L-Glutamine. ATP + L-Glutamate + Ammonia <=> ADP + Orthophosphate + L-Glutamine (R00253, EC 6.3.1.2). Catalysed by glutamine synthetase: VO01_07315, VO01_07325.
2. L-Glutamine => Carbamoyl phosphate. 2 ATP + L-Glutamine + HCO3- + H2O <=> 2 ADP + Orthophosphate + L-Glutamate + Carbamoyl phosphate (R00575, EC 6.3.5.5). Catalysed by carbamoyl-phosphate synthase large subunit: carB (VO01_08150); carbamoyl-phosphate synthase small subunit: VO01_08155.
3. Carbamoyl phosphate => L-Citrulline. Carbamoyl phosphate + L-Ornithine <=> Orthophosphate + L-Citrulline (R01398, EC 2.1.3.3). Catalysed by ornithine carbamoyltransferase: VO01_09225.
4. L-Citrulline => N-(L-Arginino)succinate. ATP + L-Citrulline + L-Aspartate <=> AMP + Diphosphate + N-(L-Arginino)succinate (R01954, EC 6.3.4.5). Catalysed by argininosuccinate synthase: VO01_09220.
5. N-(L-Arginino)succinate => L-Arginine. N-(L-Arginino)succinate <=> Fumarate + L-Arginine (R01086, EC 4.3.2.1). Catalysed by argininosuccinate lyase: VO01_09215.
6. L-Arginine => CO2 + Ammonia. L-Arginine + 2 H2O <=> L-Ornithine + CO2 + 2 Ammonia (R13308, EC 3.5.3.27). Catalysed by arginine dihydrolase: VO01_02915.

[Reaction sequence 2]
1. L-Glutamate => N-Acetyl-L-glutamate. Acetyl-CoA + L-Glutamate <=> CoA + N-Acetyl-L-glutamate (R00259, EC 2.3.1.1). Catalysed by amino-acid N-acetyltransferase: VO01_14235; glutamate N-acetyltransferase / amino-acid N-acetyltransferase: VO01_09240; N-acetylglutamate synthase: VO01_01455.
2. N-Acetyl-L-glutamate => N-Acetyl-L-glutamate 5-phosphate. ATP + N-Acetyl-L-glutamate <=> ADP + N-Acetyl-L-glutamate 5-phosphate (R02649, EC 2.7.2.8). Catalysed by acetylglutamate kinase: VO01_09235.
3. N-Acetyl-L-glutamate 5-phosphate => N-Acetyl-L-glutamate 5-semialdehyde. N-Acetyl-L-glutamate 5-semialdehyde + Orthophosphate + NADP+ <=> N-Acetyl-L-glutamate 5-phosphate + NADPH + H+ (R03443, EC 1.2.1.38). Catalysed by N-acetyl-gamma-glutamyl-phosphate reductase: VO01_09245.
4. N-Acetyl-L-glutamate 5-semialdehyde => N-Acetylornithine. N-Acetylornithine + 2-Oxoglutarate <=> N-Acetyl-L-glutamate 5-semialdehyde + L-Glutamate (R02283, EC 2.6.1.11). Catalysed by acetylornithine/N-succinyldiaminopimelate aminotransferase: VO01_09230.
5. N-Acetylornithine <=> L-Ornithine. N-Acetylornithine + L-Glutamate <=> L-Ornithine + N-Acetyl-L-glutamate (R02282, EC 2.3.1.35). Catalysed by glutamate N-acetyltransferase / amino-acid N-acetyltransferase: VO01_09240.

[Further reactions]
  L-Arginine => L-Ornithine + Urea. L-Arginine + H2O <=> L-Ornithine + Urea (R00551, EC 3.5.3.1). Catalysed by arginase: VO01_04590.
  L-Glutamine => Ammonia. L-Glutamine + H2O <=> L-Glutamate + Ammonia (R00256, EC 3.5.1.2, 6.3.5.5). Catalysed by glutaminase: VO01_00170; carbamoyl-phosphate synthase large subunit: carB; carbamoyl-phosphate synthase small subunit: VO01_08155; phosphoribosylformylglycinamidine synthase subunit PurQ / glutaminase: VO01_03345.
  Urea-1-carboxylate => CO2. Urea-1-carboxylate + H2O <=> 2 CO2 + 2 Ammonia (R00005, EC 3.5.1.54). Catalysed by allophanate hydrolase: VO01_11255.
  2-Oxoglutarate => L-Glutamate. L-Aspartate + 2-Oxoglutarate <=> Oxaloacetate + L-Glutamate (R00355, EC 2.6.1.1). Catalysed by aspartate aminotransferase: VO01_14350.

This pathway is Arginine biosynthesis - Clavibacter michiganensis subsp. insidiosus.
KEGG pathway cmh00220
Class: Metabolism > Amino acid metabolism

[Modules complete in this genome]
  Ornithine biosynthesis, glutamate => ornithine (M00028)
  Arginine biosynthesis, ornithine => arginine (M00844)
  Ornithine-ammonia cycle (M00978)
